Brevundimonas-naejangsanensis (paromita98/RECONSTRUCTION-OF-GENOME-SCALE-METABOLIC-MODEL): salicin biosynthesis
Organism: Brevundimonas naejangsanensis
8 reactions and 3 genes.

1. 4-hydroxybenzaldehyde:NAD+ oxidoreductase (rxn00957_c0), EC 1.2.1.28
   H2O + NAD + p-Hydroxybenzaldehyde <-> 2 H+ + NADH + 4-Hydroxybenzoate  (cytosol)
   Genes: NZ_CP032707_1_1326521_1327912 or NZ_CP032707_1_1634255_1632834 or NZ_CP032707_1_2027115_2025856
   KEGG R01293; MetaNetX MNXR105209

2. Benzaldehyde:NAD+ oxidoreductase (rxn01032_c0), EC 1.2.1.29
   H2O + NAD + Benzaldehyde <-> 2 H+ + NADH + Benzoate  (cytosol)
   Genes: NZ_CP032707_1_1326521_1327912 or NZ_CP032707_1_1634255_1632834 or NZ_CP032707_1_2027115_2025856
   KEGG R01419, R01486; MetaNetX MNXR96365

3. Phenylethylalcohol:NAD+ oxidoreductase (rxn01902_c0), EC 1.1.1.1
   NAD + 2-phenylethanol <-> H+ + NADH + alpha-Tolualdehyde  (cytosol)
   KEGG R02611; MetaNetX MNXR95722

4. 4-Hydroxyphenylethanol:NAD+ oxidoreductase (rxn02996_c0), EC 1.1.1.1
   NAD + Tyrosol <-> H+ + NADH + 4-Hydroxyphenylacetaldehyde  (cytosol)
   KEGG R04304; MetaNetX MNXR108795

5. p-Methylbenzaldehyde:NADP+ oxidoreductase (rxn03601_c0), EC 1.2.1.28
   H2O + NADP + p-Tolualdehyde <-> 2 H+ + NADPH + Toluate  (cytosol)
   Genes: NZ_CP032707_1_1326521_1327912
   KEGG R05289; MetaNetX MNXR109459

6. rxn03934 (rxn03934_c0), EC 1.2.1.28
   H2O + NADP + o-Tolualdehyde <-> 2 H+ + NADPH + o-Toluate  (cytosol)
   Genes: NZ_CP032707_1_1326521_1327912
   KEGG R05663; MetaNetX MNXR109745

7. rxn03935 (rxn03935_c0), EC 1.2.1.28
   H2O + NADP + m-Tolualdehyde <-> 2 H+ + NADPH + m-toluate  (cytosol)
   Genes: NZ_CP032707_1_1326521_1327912
   KEGG R05664; MetaNetX MNXR109746

8. 3-hydroxybenzaldehyde:NAD+ oxidoreductase (rxn07482_c0), EC 1.2.1.28
   H2O + NAD + 3-Hydroxybenzaldehyde <-> 2 H+ + NADH + 3-Hydroxybenzoate  (cytosol)
   Genes: NZ_CP032707_1_1326521_1327912 or NZ_CP032707_1_1634255_1632834 or NZ_CP032707_1_2027115_2025856
   KEGG R07667; MetaNetX MNXR111262